Transport of unknown mechanism in an organism or community that the file does not name
Subsystem of 978 (emmaatlls/git_repository_emma), a genome-scale metabolic model of an organism or community that the file does not name. It holds 3 reactions.
The model file names no subsystems; reactions are grouped by the subsystem or pathway that their identifiers have in BiGG, VMH, KEGG or MetaCyc, so a group may be only a fragment of its pathway.

1. DH23t
   2,3-Dihydroxybenzoate [cytosol] + H+ [cytosol] → 2,3-dihydroxybenzoate [extracellular space]

Boundary reactions, extracellular space, leaves the system: Acetamide.

Boundary reactions, cytosol, both ways: Biotin.